Glycerolipid metabolism in Streptococcus pyogenes NZ131
Subsystem of 471876.6 (emmamglass/Bacterial_Pathogens_GENRE_Database), a genome-scale metabolic model of Streptococcus pyogenes NZ131. It holds 7 reactions and 11 genes.
The model file names no subsystems; reactions are grouped by the subsystem or pathway that their identifiers have in BiGG, VMH, KEGG or MetaCyc, so a group may be only a fragment of its pathway.
Gene identifiers with a prefix, such as carg:RSJ17_13145, appear to be sequence matches in KEGG and can belong to other species.

- Diglucosyl-diacylglycerol + Phosphatidylglycerol ⇌ Glycerophosphoglycoglycerolipid + 1,2-Diacyl-sn-glycerol in the cytosol. Phosphatidylglycerol:Membrane-Derived-Oligosaccharide-D-Glucose Glycerophosphotransferase (EC 2.7.8.20), encoded by carg:RSJ17_13145 or soz:Spy49_0632c.
- ATP + 1,2-Diacyl-sn-glycerol ⇌ ADP + H+ + 1,2-diacyl-sn-glycerol 3-phosphate in the cytosol. ATP:1,2-diacylglycerol 3-phosphotransferase (EC 2.7.1.107), encoded by spy:SPy_0752 or soz:Spy49_0909c or apr:Apre_0330.
- CoA + 2 H+ + 1,2-diacyl-sn-glycerol 3-phosphate ⇌ 1-Acyl-sn-glycerol 3-phosphate + Acyl-CoA in the cytosol. Acyl-Coa:1-Acyl-Sn-Glycerol-3-Phosphate 2-O-Acyltransferase (EC 2.3.1.51), encoded by soz:Spy49_1127c.
- H+ + Glycerol-3-phosphate + Acyl-CoA ⇌ CoA + 1-Acyl-sn-glycerol 3-phosphate in the cytosol. acyl-CoA:sn-glycerol-3-phosphate 1-O-acyltransferase (EC 2.3.1.15), encoded by spy:SPy_0908 or spy:SPy_0022.
- NAD + Glycerol ⇌ Glycerone + NADH + H+ in the cytosol. Glycerol:Nad+ 2-Oxidoreductase (EC 1.1.1.6), encoded by spg:SpyM3_1747.
- Glycerol-3-phosphate + H2O → Glycerol + Phosphate in the cytosol. Sn-Glycerol-3-Phosphate Phosphohydrolase (EC 3.1.3.21), encoded by vig:BKP57_15180.
- ATP + Glycerol ⇌ ADP + H+ + Glycerol-3-phosphate in the cytosol. ATP:glycerol 3-phosphotransferase (EC 2.7.1.30), encoded by spy:SPy_1684.